O-antigen building blocks biosynthesis (E. coli) in an organism or community that the file does not name
Subsystem of metacyc_16_0_correct_with_REVERSE (sthiele/pyasp), a genome-scale metabolic model of an organism or community that the file does not name. It holds 3 reactions.
The model file names no subsystems; reactions are grouped by the subsystem or pathway that their identifiers have in BiGG, VMH, KEGG or MetaCyc, so a group may be only a fragment of its pathway.

1. D-fructose-6-phosphate amidotransferase (L-GLN-FRUCT-6-P-AMINOTRANS-RXN)
   D-fructose-6-phosphate: C6H11O9P + L-glutamine: C5H10N2O3 → D-glucosamine-6-phosphate: C6H13NO8P + L-glutamate: C5H8NO4  (CCO-CYTOSOL)

2. UTP:N-acetyl-alpha-D-glucosamine-1-phosphate uridylyltransferase (NAG1P-URIDYLTRANS-RXN)
   H+: H + N-acetyl-alpha-D-glucosamine 1-phosphate: C8H14NO9P + UTP: C9H11N2O15P3 → UDP-alpha-N-acetyl-D-glucosamine: C17H25N3O17P2 + diphosphate: HO7P2  (CCO-CYTOSOL)

3. UDP-D-galactopyranose furanomutase (GALPMUT-RXN)
   UDP-D-galactose: C15H22N2O17P2 ⇌ UDP-D-galacto-1,4-furanose: C15H22N2O17P2  (CCO-CYTOSOL)